Organism: Escherichia coli
Category: Metabolite Pathway / Metabolic

Description
Phospholipids are membrane components in E. coli. The major phospholipids of E. coli are phosphatidylethanolamine, phosphatidylglycerol, and cardiolipin. All phospholipids contain sn-glycerol-3-phosphate esterified with fatty acids at the sn-1 and sn-2 positions. The reaction starts from a glycerone phosphate (dihydroxyacetone phosphate) produced in glycolysis. The glycerone phosphate is transformed into an sn-glycerol 3-phosphate (glycerol 3 phosphate) by NADPH-driven glycerol-3-phosphate dehydrogenase. sn-Glycerol 3-phosphate is transformed to a 1-acyl-sn-glycerol 3-phosphate (lysophosphatidic acid). This can be achieved by an sn-glycerol-3-phosphate acyltransferase that interacts either with a long-chain acyl-CoA or with an acyl-[acp]. The 1-acyl-sn-glycerol 3-phosphate is transformed into a 1,2-diacyl-sn-glycerol 3-phosphate (phosphatidic acid) through a 1-acylglycerol-3-phosphate O-acyltransferase. This compound is then converted into a CPD-diacylglycerol through a CTP phosphatidate cytididyltransferase. CPD-diacylglycerol can be transformed either into an L-1-phosphatidylserine or an L-1-phosphatidylglycerol-phosphate through a phosphatidylserine synthase or a phosphatidylglycerophosphate synthase, respectively. The L-1-phosphatidylserine transforms into L-1-phosphatidylethanolamine through a phosphatidylserine decarboxylase. On the other hand, L-1-phosphatidylglycerol-phosphate gets transformed into an L-1-phosphatidyl-glycerol through a phosphatidylglycerophosphatase. These 2 products combine to produce a cardiolipin and an ethanolamine. The L-1 phosphatidyl-glycerol can also interact with cardiolipin synthase resulting in a glycerol and a cardiolipin.

Steps
1. Dihydroxyacetone phosphate + Hydrogen Ion + NADPH => NADP + Glycerol 3-phosphate; catalysed by glycerol-3-phosphate dehydrogenase (aerobic) (gpsA); EC 1.1.1.94
2. Acyl carrier protein (acpP) + Glycerol 3-phosphate => Acyl carrier protein (acpP) + LPA(18:1(9Z)/0:0); catalysed by Glycerol-3-phosphate acyltransferase (plsB)
3. LPA(18:1(9Z)/0:0) + Stearoyl-CoA => Coenzyme A + DG(19:1(9Z)/18:1(9Z)/0:0); catalysed by 1-acyl-sn-glycerol-3-phosphate acyltransferase (plsC)
4. Cytidine triphosphate + Hydrogen Ion + DG(19:1(9Z)/18:1(9Z)/0:0) => CDP-DG(19:1(9Z)/18:1(9Z)) + Pyrophosphate; catalysed by Phosphatidate cytidylyltransferase (cdsA)
5. CDP-DG(19:1(9Z)/18:1(9Z)) + Glycerol 3-phosphate => Cytidine monophosphate + Hydrogen Ion + PGP(18:1(9Z)/18:1(9Z)); catalysed by CDP-diacylglycerol--glycerol-3-phosphate 3-phosphatidyltransferase (pgsA)
6. CDP-DG(19:1(9Z)/18:1(9Z)) + L-Serine => Cytidine monophosphate + Hydrogen Ion + PS(19:iso/18:1(9Z)); catalysed by CDP-diacylglycerol--serine O-phosphatidyltransferase (pssA)
7. Acyl carrier protein (acpP) + LPA(18:1(9Z)/0:0) => Acyl carrier protein (acpP) + DG(19:1(9Z)/18:1(9Z)/0:0); catalysed by 1-acyl-sn-glycerol-3-phosphate acyltransferase (plsC)
8. Octadecenoyl-CoA (N-C18:1CoA) + Glycerol 3-phosphate => Coenzyme A + LPA(18:1(9Z)/0:0); catalysed by Glycerol-3-phosphate acyltransferase (plsB)
9. Water + PGP(16:0/16:0) => PG(16:0/16:0) + Phosphate; catalysed by phosphatidylglycerophosphatase (pgpB, pgpA)
10. Hydrogen Ion + PS(16:1(9Z)/19:iso) => Carbon dioxide + PE(16:1(9Z)/19:iso); catalysed by Phosphatidylserine decarboxylase proenzyme (psd); EC 4.1.1.65
11. PG(16:0/16:0) + PE(16:1(9Z)/19:iso) => Ethanolamine + CL(16:1(9Z)/16:0/19:0cycv8c/16:0); catalysed by cardiolipin synthase c (clsC)

Linked pathways
glycolysis and pyruvate dehydrogenase (SMP00807)

Proteins
1-acyl-sn-glycerol-3-phosphate acyltransferase (plsC, P26647); Glycerol-3-phosphate dehydrogenase [NAD(P)+] (gpsA, P0A6S7); Phosphatidylglycerophosphatase A (pgpA, P18200); CDP-diacylglycerol--serine O-phosphatidyltransferase (pssA, P23830); Acyl carrier protein (acpP, P0A6A8); Glycerol-3-phosphate acyltransferase (plsB, P0A7A7); CDP-diacylglycerol--glycerol-3-phosphate 3-phosphatidyltransferase (pgsA, P0ABF8); cardiolipin synthase c (clsC, P75919); Phosphatidate cytidylyltransferase (cdsA, P0ABG1); Phosphatidylserine decarboxylase proenzyme (psd, P0A8K1); Phosphatidylglycerophosphatase B (pgpB, P0A924)

Metabolites
CDP-DG(19:1(9Z)/18:1(9Z)); CL(16:1(9Z)/16:0/19:0cycv8c/16:0); Carbon dioxide; Coenzyme A; Cytidine monophosphate; Cytidine triphosphate; DG(19:1(9Z)/18:1(9Z)/0:0); Dihydroxyacetone phosphate; Ethanolamine; Glycerol 3-phosphate; Hydrogen Ion; L-Serine; LPA(18:1(9Z)/0:0); NADP; NADPH; Octadecenoyl-CoA (N-C18:1CoA); PE(16:1(9Z)/19:iso); PG(16:0/16:0); PGP(16:0/16:0); PGP(18:1(9Z)/18:1(9Z)); PS(16:1(9Z)/19:iso); PS(19:iso/18:1(9Z)); Phosphate; Pyrophosphate; Stearoyl-CoA; Water

References
PMID 26443744, PMID 8041620, PMID 9278503, PMID 16738553, PMID 10074094, PMID 6251087, PMID 6997313, PMID 1557036, PMID 2995358, PMID 2002065, PMID 9205837, PMID 3042771, PMID 7610040, PMID 3003065, PMID 8195097, PMID 9097040, PMID 2846511, PMID 8940025

Pathway: Phospholipid Biosynthesis CL(16:1(9Z)/16:0/19:0cycw7/16:0) (SMP0001520, PW001505)